Cardiolipin Biosynthesis CL(18:1(11Z)/16:1(9Z)/22:6(4Z,7Z,10Z,13Z,16Z,19Z)/16:1(9Z)) (SMP0078692, PW079708)

Organism: Bos taurus
Category: Metabolic
Propagated by homology from PW029371

Summary
Cardiolipin (CL) is an important component of the inner mitochondrial membrane where it constitutes about 20% of the total lipid composition. It is essential for the optimal function of numerous enzymes that are involved in mitochondrial energy metabolism. (Wikipedia) Cardiolipin biosynthesis occurs mainly in the mitochondria, but there also exists an alternative synthesis route for CDP-diacylglycerol that takes place in the endoplasmic reticulum. This second route may supplement this pathway. All membrane-localized enzymes are coloured dark green in the image. First, dihydroxyacetone phosphate (or glycerone phosphate) from glycolysis is used by the cytosolic enzyme glycerol-3-phosphate dehydrogenase [NAD(+)] to synthesize sn-glycerol 3-phosphate. Second, the mitochondrial outer membrane enzyme glycerol-3-phosphate acyltransferase esterifies an acyl-group to the sn-1 position of sn-glycerol 3-phosphate to form 1-acyl-sn-glycerol 3-phosphate (lysophosphatidic acid or LPA). Third, the enzyme 1-acyl-sn-glycerol-3-phosphate acyltransferase converts LPA into phosphatidic acid (PA or 1,2-diacyl-sn-glycerol 3-phosphate) by esterifying an acyl-group to the sn-2 position of the glycerol backbone. PA is then transferred to the inner mitochondrial membrane to continue cardiolipin synthesis. Fourth, magnesium-dependent phosphatidate cytidylyltransferase catalyzes the conversion of PA into CDP-diacylglycerol. Fifth, CDP-diacylglycerol--glycerol-3-phosphate 3-phosphatidyltransferase synthesizes phosphatidylglycerophosphate (PGP). Sixth, phosphatidylglycerophosphatase and protein-tyrosine phosphatase dephosphorylates PGP to form phosphatidylglycerol (PG). Last, cardiolipin synthase catalyzes the synthesis of cardiolipin by transferring a phosphatidyl group from a second CDP-diacylglycerol to PG. It requires a divalent metal cation cofactor.

Proteins
Glycerol-3-phosphate dehydrogenase [NAD(+)], cytoplasmic (GPD1, Q5EA88); Phosphatidate cytidylyltransferase 2 (CDS2, A0JNC1); Dihydroxyacetone phosphate acyltransferase (GNPAT, A4IF87); CDP-diacylglycerol--glycerol-3-phosphate 3-phosphatidyltransferase, mitochondrial (PGS1, Q2KJ28); CRLS1 protein (CRLS1, A5PJS7); Protein tyrosine phosphatase, mitochondrial 1 (PTPMT1, Q2NKZ7); 1-acyl-sn-glycerol-3-phosphate acyltransferase delta (AGPAT4, Q5E9R2)

Metabolites
CDP-DG(18:1(11Z)/16:1(9Z)); CDP-DG(22:6(4Z,7Z,10Z,13Z,16Z,19Z)/16:1(9Z)); CL(18:1(11Z)/16:1(9Z)/22:6(4Z,7Z,10Z,13Z,16Z,19Z)/16:1(9Z)); Coenzyme A; Cytidine monophosphate; Cytidine triphosphate; Dihydroxyacetone phosphate; Glycerol 3-phosphate; Hydrogen Ion; LPA(18:1(11Z)/0:0); NAD; NADH; PA(18:1(11Z)/16:1(9Z)); PG(18:1(11Z)/16:1(9Z)); PGP(18:1(11Z)/16:1(9Z)); Palmitoleyl-CoA; Phosphate; Pyrophosphate; Water; cis-Vaccenoyl-CoA

Reactions and transport
1. NADH + Dihydroxyacetone phosphate + Hydrogen Ion => NAD + Glycerol 3-phosphate; catalyst: Glycerol-3-phosphate dehydrogenase [NAD(+)], cytoplasmic (GPD1)
2. Glycerol 3-phosphate + cis-Vaccenoyl-CoA => Coenzyme A + LPA(18:1(11Z)/0:0); catalyst: Dihydroxyacetone phosphate acyltransferase (GNPAT)
3. Palmitoleyl-CoA + LPA(18:1(11Z)/0:0) => Coenzyme A + PA(18:1(11Z)/16:1(9Z)); catalyst: 1-acyl-sn-glycerol-3-phosphate acyltransferase delta (AGPAT4)
4. Transport: PA(18:1(11Z)/16:1(9Z)) [Mitochondrial Outer Membrane] => PA(18:1(11Z)/16:1(9Z)) [Mitochondrial Inner Membrane]
5. Cytidine triphosphate + PA(18:1(11Z)/16:1(9Z)) => CDP-DG(18:1(11Z)/16:1(9Z)) + Pyrophosphate; catalyst: Phosphatidate cytidylyltransferase 2 (CDS2); EC 2.7.7.41
6. CDP-DG(18:1(11Z)/16:1(9Z)) + Glycerol 3-phosphate => Cytidine monophosphate + PGP(18:1(11Z)/16:1(9Z)); catalyst: CDP-diacylglycerol--glycerol-3-phosphate 3-phosphatidyltransferase, mitochondrial (PGS1); EC 2.7.8.5
7. Water + PGP(18:1(11Z)/16:1(9Z)) => PG(18:1(11Z)/16:1(9Z)) + Phosphate; catalyst: Protein tyrosine phosphatase, mitochondrial 1 (PTPMT1)
8. PG(18:1(11Z)/16:1(9Z)) + CDP-DG(22:6(4Z,7Z,10Z,13Z,16Z,19Z)/16:1(9Z)) => Cytidine monophosphate + CL(18:1(11Z)/16:1(9Z)/22:6(4Z,7Z,10Z,13Z,16Z,19Z)/16:1(9Z)); catalyst: CRLS1 protein (CRLS1)

Linked pathways
Glycolysis via Dihydroxyacetone phosphate

References
PMID 22409430